One subsystem of ecModel (SysBioChalmers/EnzymeConstrained_humanModels), a genome-scale metabolic model of Homo sapiens: 55 reactions and 9 genes.

1. (arm)
   H+ + malonyl-CoA + palmitoyl-CoA => pmet_HMR_2190  (cytosol)
   Genes: ELOVL1 or ELOVL7 or ELOVL6

2. (No1)
   0.00010288 prot_Q9BW60 [extracellular] + pmet_HMR_2190 [cytosol] => 3-oxooctadecanoyl-CoA [cytosol] + CO2 [cytosol] + CoA [cytosol]
   Genes: ELOVL1

3. (No1)
   3-oxooctadecanoyl-CoA [cytosol] + H+ [cytosol] + NADPH [cytosol] + 4.7893e-05 prot_Q53GQ0 [extracellular] => 3-hydroxyoctadecanoyl-CoA [cytosol] + NADP+ [cytosol]
   Genes: HSD17B12

4. (arm)
   3-hydroxyoctadecanoyl-CoA => pmet_HMR_2193  (cytosol)
   Genes: HACD3 or HIGD2A or HACD1 or HACD2

5. (No1)
   6.6138e-11 prot_Q9P035 [extracellular] + pmet_HMR_2193 [cytosol] => (2E)-octadecenoyl-CoA [cytosol] + H2O [cytosol]
   Genes: HACD3

6. (No1)
   (2E)-octadecenoyl-CoA [cytosol] + H+ [cytosol] + NADPH [cytosol] + 0.0016244 prot_Q9NZ01 [extracellular] => NADP+ [cytosol] + stearoyl-CoA [cytosol]
   Genes: TECR

7. (arm)
   H+ + malonyl-CoA + stearoyl-CoA => pmet_HMR_2201  (cytosol)
   Genes: ELOVL1 or ELOVL7 or ELOVL6

8. (No1)
   0.00010288 prot_Q9BW60 [extracellular] + pmet_HMR_2201 [cytosol] => 3-oxoeicosanoyl-CoA [cytosol] + CO2 [cytosol] + CoA [cytosol]
   Genes: ELOVL1

9. (No1)
   3-oxoeicosanoyl-CoA [cytosol] + H+ [cytosol] + NADPH [cytosol] + 4.7893e-05 prot_Q53GQ0 [extracellular] => 3-hydroxyeicosanoyl-CoA [cytosol] + NADP+ [cytosol]
   Genes: HSD17B12

10. (arm)
   3-hydroxyeicosanoyl-CoA => pmet_HMR_2203  (cytosol)
   Genes: HACD3 or HIGD2A or HACD1 or HACD2

11. (No1)
   6.6138e-11 prot_Q9P035 [extracellular] + pmet_HMR_2203 [cytosol] => (2E)-eicosenoyl-CoA [cytosol] + H2O [cytosol]
   Genes: HACD3

12. (No1)
   (2E)-eicosenoyl-CoA [cytosol] + H+ [cytosol] + NADPH [cytosol] + 0.0016244 prot_Q9NZ01 [extracellular] => eicosanoyl-CoA [cytosol] + NADP+ [cytosol]
   Genes: TECR

13. (arm)
   eicosanoyl-CoA + H+ + malonyl-CoA => pmet_HMR_2205  (cytosol)
   Genes: ELOVL1 or ELOVL7 or ELOVL6

14. (No1)
   0.00010288 prot_Q9BW60 [extracellular] + pmet_HMR_2205 [cytosol] => 3-oxodocosanoyl-CoA [cytosol] + CO2 [cytosol] + CoA [cytosol]
   Genes: ELOVL1

15. (No1)
   3-oxodocosanoyl-CoA [cytosol] + H+ [cytosol] + NADPH [cytosol] + 4.7893e-05 prot_Q53GQ0 [extracellular] => 3-hydroxydocosanoyl-CoA [cytosol] + NADP+ [cytosol]
   Genes: HSD17B12

16. (arm)
   3-hydroxydocosanoyl-CoA => pmet_HMR_2209  (cytosol)
   Genes: HACD3 or HIGD2A or HACD1 or HACD2

17. (No1)
   6.6138e-11 prot_Q9P035 [extracellular] + pmet_HMR_2209 [cytosol] => (2E)-docosenoyl-CoA [cytosol] + H2O [cytosol]
   Genes: HACD3

18. (No1)
   (2E)-docosenoyl-CoA [cytosol] + H+ [cytosol] + NADPH [cytosol] + 0.0016244 prot_Q9NZ01 [extracellular] => docosanoyl-CoA [cytosol] + NADP+ [cytosol]
   Genes: TECR

19. (arm)
   docosanoyl-CoA + H+ + malonyl-CoA => pmet_HMR_2211  (cytosol)
   Genes: ELOVL1 or ELOVL7 or ELOVL6

20. (No1)
   0.00010288 prot_Q9BW60 [extracellular] + pmet_HMR_2211 [cytosol] => 3-oxotetracosanoyl-CoA [cytosol] + CO2 [cytosol] + CoA [cytosol]
   Genes: ELOVL1

21. (No1)
   3-oxotetracosanoyl-CoA [cytosol] + H+ [cytosol] + NADPH [cytosol] + 4.7893e-05 prot_Q53GQ0 [extracellular] => 3-hydroxytetracosanoyl-CoA [cytosol] + NADP+ [cytosol]
   Genes: HSD17B12

22. (arm)
   3-hydroxytetracosanoyl-CoA => pmet_HMR_2213  (cytosol)
   Genes: HACD3 or HIGD2A or HACD1 or HACD2

23. (No1)
   6.6138e-11 prot_Q9P035 [extracellular] + pmet_HMR_2213 [cytosol] => (2E)-tetracosenoyl-CoA [cytosol] + H2O [cytosol]
   Genes: HACD3

24. (No1)
   (2E)-tetracosenoyl-CoA [cytosol] + H+ [cytosol] + NADPH [cytosol] + 0.0016244 prot_Q9NZ01 [extracellular] => NADP+ [cytosol] + tetracosanoyl-CoA [cytosol]
   Genes: TECR

25. (arm)
   H+ + malonyl-CoA + tetracosanoyl-CoA => pmet_HMR_2215  (cytosol)
   Genes: ELOVL1 or ELOVL7 or ELOVL6

26. (No1)
   0.00010288 prot_Q9BW60 [extracellular] + pmet_HMR_2215 [cytosol] => 3-oxohexacosanoyl-CoA [cytosol] + CO2 [cytosol] + CoA [cytosol]
   Genes: ELOVL1

27. (No1)
   3-oxohexacosanoyl-CoA [cytosol] + H+ [cytosol] + NADPH [cytosol] + 4.7893e-05 prot_Q53GQ0 [extracellular] => 3-hydroxyhexacosanoyl-CoA [cytosol] + NADP+ [cytosol]
   Genes: HSD17B12

28. (arm)
   3-hydroxyhexacosanoyl-CoA => pmet_HMR_2218  (cytosol)
   Genes: HACD3 or HIGD2A or HACD1 or HACD2

29. (No1)
   6.6138e-11 prot_Q9P035 [extracellular] + pmet_HMR_2218 [cytosol] => (2E)-hexacosenoyl-CoA [cytosol] + H2O [cytosol]
   Genes: HACD3

30. (No1)
   (2E)-hexacosenoyl-CoA [cytosol] + H+ [cytosol] + NADPH [cytosol] + 0.0016244 prot_Q9NZ01 [extracellular] => hexacosanoyl-CoA [cytosol] + NADP+ [cytosol]
   Genes: TECR

31. (No2)
   6.6138e-11 prot_Q9BW72 [extracellular] + pmet_HMR_2218 [cytosol] => (2E)-hexacosenoyl-CoA [cytosol] + H2O [cytosol]
   Genes: HIGD2A

32. (No3)
   6.6138e-11 prot_B0YJ81 [extracellular] + pmet_HMR_2218 [cytosol] => (2E)-hexacosenoyl-CoA [cytosol] + H2O [cytosol]
   Genes: HACD1

33. (No4)
   6.6138e-11 prot_Q6Y1H2 [extracellular] + pmet_HMR_2218 [cytosol] => (2E)-hexacosenoyl-CoA [cytosol] + H2O [cytosol]
   Genes: HACD2

34. (No2)
   0.00010288 prot_A1L3X0 [extracellular] + pmet_HMR_2215 [cytosol] => 3-oxohexacosanoyl-CoA [cytosol] + CO2 [cytosol] + CoA [cytosol]
   Genes: ELOVL7

35. (No3)
   0.00010288 prot_Q9H5J4 [extracellular] + pmet_HMR_2215 [cytosol] => 3-oxohexacosanoyl-CoA [cytosol] + CO2 [cytosol] + CoA [cytosol]
   Genes: ELOVL6

36. (No2)
   6.6138e-11 prot_Q9BW72 [extracellular] + pmet_HMR_2213 [cytosol] => (2E)-tetracosenoyl-CoA [cytosol] + H2O [cytosol]
   Genes: HIGD2A

37. (No3)
   6.6138e-11 prot_B0YJ81 [extracellular] + pmet_HMR_2213 [cytosol] => (2E)-tetracosenoyl-CoA [cytosol] + H2O [cytosol]
   Genes: HACD1

38. (No4)
   6.6138e-11 prot_Q6Y1H2 [extracellular] + pmet_HMR_2213 [cytosol] => (2E)-tetracosenoyl-CoA [cytosol] + H2O [cytosol]
   Genes: HACD2

39. (No2)
   0.00010288 prot_A1L3X0 [extracellular] + pmet_HMR_2211 [cytosol] => 3-oxotetracosanoyl-CoA [cytosol] + CO2 [cytosol] + CoA [cytosol]
   Genes: ELOVL7

40. (No3)
   0.00010288 prot_Q9H5J4 [extracellular] + pmet_HMR_2211 [cytosol] => 3-oxotetracosanoyl-CoA [cytosol] + CO2 [cytosol] + CoA [cytosol]
   Genes: ELOVL6

41. (No2)
   6.6138e-11 prot_Q9BW72 [extracellular] + pmet_HMR_2209 [cytosol] => (2E)-docosenoyl-CoA [cytosol] + H2O [cytosol]
   Genes: HIGD2A

42. (No3)
   6.6138e-11 prot_B0YJ81 [extracellular] + pmet_HMR_2209 [cytosol] => (2E)-docosenoyl-CoA [cytosol] + H2O [cytosol]
   Genes: HACD1

43. (No4)
   6.6138e-11 prot_Q6Y1H2 [extracellular] + pmet_HMR_2209 [cytosol] => (2E)-docosenoyl-CoA [cytosol] + H2O [cytosol]
   Genes: HACD2

44. (No2)
   0.00010288 prot_A1L3X0 [extracellular] + pmet_HMR_2205 [cytosol] => 3-oxodocosanoyl-CoA [cytosol] + CO2 [cytosol] + CoA [cytosol]
   Genes: ELOVL7

45. (No3)
   0.00010288 prot_Q9H5J4 [extracellular] + pmet_HMR_2205 [cytosol] => 3-oxodocosanoyl-CoA [cytosol] + CO2 [cytosol] + CoA [cytosol]
   Genes: ELOVL6

46. (No2)
   6.6138e-11 prot_Q9BW72 [extracellular] + pmet_HMR_2203 [cytosol] => (2E)-eicosenoyl-CoA [cytosol] + H2O [cytosol]
   Genes: HIGD2A

47. (No3)
   6.6138e-11 prot_B0YJ81 [extracellular] + pmet_HMR_2203 [cytosol] => (2E)-eicosenoyl-CoA [cytosol] + H2O [cytosol]
   Genes: HACD1

48. (No4)
   6.6138e-11 prot_Q6Y1H2 [extracellular] + pmet_HMR_2203 [cytosol] => (2E)-eicosenoyl-CoA [cytosol] + H2O [cytosol]
   Genes: HACD2

49. (No2)
   0.00010288 prot_A1L3X0 [extracellular] + pmet_HMR_2201 [cytosol] => 3-oxoeicosanoyl-CoA [cytosol] + CO2 [cytosol] + CoA [cytosol]
   Genes: ELOVL7

50. (No3)
   0.00010288 prot_Q9H5J4 [extracellular] + pmet_HMR_2201 [cytosol] => 3-oxoeicosanoyl-CoA [cytosol] + CO2 [cytosol] + CoA [cytosol]
   Genes: ELOVL6

51. (No2)
   6.6138e-11 prot_Q9BW72 [extracellular] + pmet_HMR_2193 [cytosol] => (2E)-octadecenoyl-CoA [cytosol] + H2O [cytosol]
   Genes: HIGD2A

52. (No3)
   6.6138e-11 prot_B0YJ81 [extracellular] + pmet_HMR_2193 [cytosol] => (2E)-octadecenoyl-CoA [cytosol] + H2O [cytosol]
   Genes: HACD1

53. (No4)
   6.6138e-11 prot_Q6Y1H2 [extracellular] + pmet_HMR_2193 [cytosol] => (2E)-octadecenoyl-CoA [cytosol] + H2O [cytosol]
   Genes: HACD2

54. (No2)
   0.00010288 prot_A1L3X0 [extracellular] + pmet_HMR_2190 [cytosol] => 3-oxooctadecanoyl-CoA [cytosol] + CO2 [cytosol] + CoA [cytosol]
   Genes: ELOVL7

55. (No3)
   0.00010288 prot_Q9H5J4 [extracellular] + pmet_HMR_2190 [cytosol] => 3-oxooctadecanoyl-CoA [cytosol] + CO2 [cytosol] + CoA [cytosol]
   Genes: ELOVL6

Genes: ELOVL1, ELOVL7, ELOVL6, HSD17B12, HACD3, HIGD2A, HACD1, HACD2, TECR

Subsystem: Fatty acid elongation (even-chain)